bin.6.strict (franciscozorrilla/metaGEM): Transport
Organism: an organism or community that the file does not name
50 reactions and 7 genes.
The model file names no subsystems; reactions are grouped by the subsystem or pathway that their identifiers have in BiGG, VMH, KEGG or MetaCyc, so a group may be only a fragment of its pathway.

1. Adenosine transport in via proton symport (ADNt2)
   Adenosine [extracellular space] + H+ [extracellular space] => Adenosine [cytosol] + H+ [cytosol]

2. L asparagine reversible transport via proton symport (ASNt2r)
   L-Asparagine [extracellular space] + H+ [extracellular space] <=> L-Asparagine [cytosol] + H+ [cytosol]

3. Calcium efflux  via ABC system (CA2abc1), EC 3.6.3, 3.6.3.8
   ATP [cytosol] + Calcium [cytosol] + H2O [cytosol] => ADP [cytosol] + H+ [cytosol] + Phosphate [cytosol] + Calcium [extracellular space]
   Genes: NODE_6_length_52388_cov_4_924522

4. Chloride transport via proton antiport (2:1) (periplasm) (CLt3r_2)
   H+ [cytosol] + 2 Chloride [extracellular space] <=> 2 Chloride [cytosol] + H+ [extracellular space]

5. COAt
   CoA [extracellular space] <=> CoA [cytosol]

6. L-cysteine transport via ABC system (CYSabc), EC 3.6.3.21
   ATP [cytosol] + H2O [cytosol] + L-Cysteine [extracellular space] => ADP [cytosol] + L-Cysteine [cytosol] + H+ [cytosol] + Phosphate [cytosol]

7. Dodecanoate transport via proton symport (DDCAt2pp)
   Dodecanoate (n-C12:0) [periplasm] + H+ [periplasm] => Dodecanoate (n-C12:0) [cytosol] + H+ [cytosol]

8. Dihydroxyacetone transport via facilitated diffusion (DHAt)
   Dihydroxyacetone [extracellular space] <=> Dihydroxyacetone [cytosol]

9. D-serine transport via proton symport (DSERt2)
   H+ [extracellular space] + D-Serine [extracellular space] <=> H+ [cytosol] + D-Serine [cytosol]

10. DTMP transport inout via proton symport (DTMPt6)
   DTMP [extracellular space] + H+ [extracellular space] <=> DTMP [cytosol] + H+ [cytosol]

11. Ferric iron uptake, plasma membrane (FE3t)
   Fe3+ [extracellular space] => Fe3+ [cytosol]

12. Iron  III  dicitrate transport via ABC system (FEDCabc)
   ATP [cytosol] + H2O [cytosol] + 2 Citrate [extracellular space] + Fe3+ [extracellular space] => ADP [cytosol] + 2 Citrate [cytosol] + Fe3+ [cytosol] + H+ [cytosol] + Phosphate [cytosol]

13. Folate transport via proton simport (FOLt)
   H+ [extracellular space] + Folate [extracellular space] <=> H+ [cytosol] + Folate [cytosol]

14. Glycogen transport in (GLYCOGENt)
   Glycogen [extracellular space] => Glycogen [cytosol]

15. Hexadecanoate transport via proton symport (HDCAt2pp)
   H+ [periplasm] + Hexadecanoate (n-C16:0) [periplasm] => H+ [cytosol] + Hexadecanoate (n-C16:0) [cytosol]

16. Ydroxyphenylacetate transport in via proton symporter (HPACt2r)
   H+ [extracellular space] + 4-Hydroxyphenylacetate [extracellular space] <=> H+ [cytosol] + 4-Hydroxyphenylacetate [cytosol]

17. Indoleacetaldehyde transport  extracellular (ID3ACALDt)
   Indole 3 acetaldehyde [cytosol] <=> Indole 3 acetaldehyde [extracellular space]

18. L-isoleucine transport via ABC system (ILEabc)
   ATP [cytosol] + H2O [cytosol] + L-Isoleucine [extracellular space] => ADP [cytosol] + H+ [cytosol] + L-Isoleucine [cytosol] + Phosphate [cytosol]

19. L leucine reversible transport via proton symport (LEUt2r)
   H+ [extracellular space] + L-Leucine [extracellular space] <=> H+ [cytosol] + L-Leucine [cytosol]

20. L lysine transport out via proton antiport reversible (LYSt3r)
   L-Lysine [cytosol] + H+ [extracellular space] => H+ [cytosol] + L-Lysine [extracellular space]

21. Maltose transport via ABC system (MALTabc), EC 3.6.3.19
   ATP [cytosol] + H2O [cytosol] + Maltose [extracellular space] => ADP [cytosol] + H+ [cytosol] + Maltose [cytosol] + Phosphate [cytosol]

22. Maltotriose transport via ABC system (MALTTRabc), EC 3.6.3
   ATP [cytosol] + H2O [cytosol] + Maltotriose [extracellular space] => ADP [cytosol] + H+ [cytosol] + Maltotriose [cytosol] + Phosphate [cytosol]

23. L-methionine transport via ABC system (METabc)
   ATP [cytosol] + H2O [cytosol] + L-Methionine [extracellular space] => ADP [cytosol] + H+ [cytosol] + L-Methionine [cytosol] + Phosphate [cytosol]

24. Magnesium transport in/out via permease (no H+) (MGt5)
   Magnesium [extracellular space] => Magnesium [cytosol]
   Genes: NODE_23_length_27301_cov_4_457278

25. Manganese transport in via proton symport (MNt2)
   H+ [extracellular space] + Mn2+ [extracellular space] => H+ [cytosol] + Mn2+ [cytosol]

26. Nitrite transport in via proton symport, reversible (NO2t2r)
   H+ [extracellular space] + Nitrite [extracellular space] <=> H+ [cytosol] + Nitrite [cytosol]

27. Octadecanoate transport via proton symport (OCDCAt2pp)
   H+ [periplasm] + Octadecanoate (n-C18:0) [periplasm] => H+ [cytosol] + Octadecanoate (n-C18:0) [cytosol]

28. Octadecenoate transport via proton symport (OCDCEAt2pp)
   H+ [periplasm] + Octadecenoate (n-C18:1) [periplasm] => H+ [cytosol] + Octadecenoate (n-C18:1) [cytosol]

29. PACt2r
   H+ [extracellular space] + Phenylacetic acid [extracellular space] <=> H+ [cytosol] + Phenylacetic acid [cytosol]

30. Diphosphate transport in via ABC system (PPIabc)
   ATP [cytosol] + H2O [cytosol] + Diphosphate [extracellular space] => ADP [cytosol] + H+ [cytosol] + Phosphate [cytosol] + Diphosphate [cytosol]

31. Putrescine transport via ABC system (PTRCabc), EC 3.6.3.31
   ATP [cytosol] + H2O [cytosol] + Putrescine [extracellular space] => ADP [cytosol] + H+ [cytosol] + Phosphate [cytosol] + Putrescine [cytosol]
   Genes: NODE_123_length_1235_cov_4_272881

32. Riboflavin transport in via proton symport (RIBFLVt2)
   H+ [extracellular space] + Riboflavin [extracellular space] => H+ [cytosol] + Riboflavin [cytosol]

33. L serine reversible transport via proton symport (SERt2r)
   H+ [extracellular space] + L-Serine [extracellular space] <=> H+ [cytosol] + L-Serine [cytosol]

34. Spermidine transport via ABC system (SPMDabc), EC 3.6.3.31
   ATP [cytosol] + H2O [cytosol] + Spermidine [extracellular space] => ADP [cytosol] + H+ [cytosol] + Phosphate [cytosol] + Spermidine [cytosol]
   Genes: NODE_123_length_1235_cov_4_272881

35. L threonine reversible transport via proton symport (THRt2r)
   H+ [extracellular space] + L-Threonine [extracellular space] <=> H+ [cytosol] + L-Threonine [cytosol]

36. Tetradecanoate transport via proton symport (TTDCAt2pp)
   H+ [periplasm] + Tetradecanoate (n-C14:0) [periplasm] => H+ [cytosol] + Tetradecanoate (n-C14:0) [cytosol]

37. L tyrosine reversible transport via proton symport (TYRt2r)
   H+ [extracellular space] + L-Tyrosine [extracellular space] <=> H+ [cytosol] + L-Tyrosine [cytosol]

38. L valine reversible transport via proton symport (VALt2r)
   H+ [extracellular space] + L-Valine [extracellular space] <=> H+ [cytosol] + L-Valine [cytosol]

39. D-xylose transport via ABC system (XYLabc)
   ATP [cytosol] + H2O [cytosol] + D-Xylose [extracellular space] => ADP [cytosol] + H+ [cytosol] + Phosphate [cytosol] + D-Xylose [cytosol]
   Genes: NODE_50_length_13798_cov_4_565160

40. AMP transport inout via proton symport (AMPt6)
   AMP [extracellular space] + H+ [extracellular space] <=> AMP [cytosol] + H+ [cytosol]

41. Phosphate transport via ABC system (PIabc), EC 3.6.3.27
   ATP [cytosol] + H2O [cytosol] + Phosphate [extracellular space] => ADP [cytosol] + H+ [cytosol] + 2 Phosphate [cytosol]

42. Sulfate transport in via proton symport (SO4t2)
   H+ [extracellular space] + Sulfate [extracellular space] => H+ [cytosol] + Sulfate [cytosol]

43. Acetoin transport via ABC system (ACTNabc)
   ATP [cytosol] + H2O [cytosol] + R Acetoin [extracellular space] => ADP [cytosol] + H+ [cytosol] + Phosphate [cytosol] + R Acetoin [cytosol]
   Genes: NODE_81_length_7607_cov_3_648702

44. Acetoin efflux  via ABC system (ACTNabc1)
   ATP [cytosol] + H2O [cytosol] + R Acetoin [cytosol] => ADP [cytosol] + H+ [cytosol] + Phosphate [cytosol] + R Acetoin [extracellular space]
   Genes: NODE_81_length_7607_cov_3_648702

45. Cobalt transport via ABC system (COabc)
   ATP [cytosol] + H2O [cytosol] + Co2+ [extracellular space] => ADP [cytosol] + Co2+ [cytosol] + H+ [cytosol] + Phosphate [cytosol]
   Genes: NODE_92_length_4980_cov_3_930761

46. Cobalt (Co+2) transport via diffusion (extracellular to cytoplasm) (COBALTt5)
   Co2+ [cytosol] <=> Co2+ [extracellular space]

47. Copper transport via ABC system (Cuabc), EC 3.6.3.4
   ATP [cytosol] + H2O [cytosol] + Cu2+ [extracellular space] => ADP [cytosol] + Cu2+ [cytosol] + H+ [cytosol] + Phosphate [cytosol]

48. Copper export via ATPase (Cut1), EC 3.6.3.4
   ATP [cytosol] + Cu2+ [cytosol] + H2O [cytosol] => ADP [cytosol] + H+ [cytosol] + Phosphate [cytosol] + Cu2+ [extracellular space]
   Genes: NODE_30_length_24223_cov_4_064631

49. D-ribose transport via ABC system (RIBabc), EC 3.6.3.17
   ATP [cytosol] + H2O [cytosol] + D-Ribose [extracellular space] => ADP [cytosol] + H+ [cytosol] + Phosphate [cytosol] + D-Ribose [cytosol]
   Genes: NODE_50_length_13798_cov_4_565160

50. D ribose transport out via ABC system (RIBabc1)
   ATP [cytosol] + H2O [cytosol] + D-Ribose [cytosol] => ADP [cytosol] + H+ [cytosol] + Phosphate [cytosol] + D-Ribose [extracellular space]
   Genes: NODE_50_length_13798_cov_4_565160

Genes: NODE_81_length_7607_cov_3_648702, NODE_6_length_52388_cov_4_924522, NODE_92_length_4980_cov_3_930761, NODE_30_length_24223_cov_4_064631, NODE_23_length_27301_cov_4_457278, NODE_123_length_1235_cov_4_272881, NODE_50_length_13798_cov_4_565160